Starch and sucrose metabolism in Enterococcus faecalis TX0309A
Subsystem of AGORA2 Enterococcus faecalis TX0309A, a genome-scale metabolic model of Enterococcus faecalis TX0309A, version 2.01. It holds 13 reactions and 22 genes.

- cellobiose + H2O -> 2 D-glucose in the cytosol. 1,4-beta-D-Glucan glucohydrolase (EC 3.2.1.21), encoded by WP_002391620.1 or HMPREF9506_RS18230 or HMPREF9506_RS10735 or HMPREF9506_RS15875 or HMPREF9506_RS18255. MetaNetX MNXR6106.
- 2 D-Glucose 1-phosphate + H+ <-> Alpha-D-Glucose 1,6-bisphosphate + D-glucose in the cytosol. D Glucose 1 phosphate D glucose 1 phosphate 6 phosphotransferase, encoded by WP_002385349.1 or WP_002383566.1. MetaNetX MNXR93696.
- H2O + alpha-Methyl-D-glucoside <-> D-glucose + methanol in the cytosol. beta-glucosidase (methyl-alpha-D-glucoside) (EC 3.2.1.21), encoded by HMPREF9506_RS15875 or HMPREF9506_RS18255 or HMPREF9506_RS10735 or HMPREF9506_RS18230 or WP_002391620.1. MetaNetX MNXR94312.
- H2O + beta-Methylglucoside <-> D-glucose + methanol in the cytosol. beta-glucosidase (EC 3.2.1.21), encoded by HMPREF9506_RS18255 or HMPREF9506_RS15875 or WP_002391620.1 or HMPREF9506_RS18230 or HMPREF9506_RS10735. MetaNetX MNXR94313.
- Maltose + phosphate <-> beta D-Glucose 1-phosphate + D-glucose in the cytosol. Maltose phosphorylase (EC 2.4.1.8), encoded by (WP_010706686.1 or HMPREF9506_RS10435) and unknown gene. MetaNetX MNXR93724.
- phosphate + Trehalose <-> beta D-Glucose 1-phosphate + D-glucose in the cytosol. alpha,alpha-Trehalose:orthophosphate beta-D-glucosyltransferase (EC 2.4.1.64), encoded by (WP_010706686.1 or HMPREF9506_RS10435) and unknown gene. MetaNetX MNXR93767.
- 2 Sucrose <-> 1F-beta-D-Fructosylsucrose + D-glucose in the cytosol. Sucrose:sucrose 1F-beta-D-fructosyltransferase, encoded by WP_002356538.1 or HMPREF9506_RS04140.
- H2O + Sucrose 6-phosphate -> D-Fructose + D-Glucose 6-phosphate in the cytosol. beta-fructofuranosidase (EC 3.2.1.26), no gene assigned. MetaNetX MNXR82862.
- phosphate + alpha,alpha-Trehalose 6-phosphate <-> D-Glucose 1-phosphate + D-Glucose 6-phosphate in the cytosol. trehalose 6-phosphate:phosphate b-D-glucosyltransferase (EC 2.4.1.216), encoded by HMPREF9506_RS12370. MetaNetX MNXR70913.
- 3-Phospho-D-glyceroyl phosphate + D-Glucose 1-phosphate -> 3-Phospho-D-glycerate + Alpha-D-Glucose 1,6-bisphosphate in the cytosol. 3 phospho D glyceroyl phosphate alpha D glucose 1 phosphate 6 phosphotransferase, encoded by HMPREF9506_RS10865.
- H2O + Maltose -> 2 D-glucose in the cytosol. Alpha-Glucosidase (EC 3.2.1.20), encoded by (WP_002382265.1 or HMPREF9506_RS18795) or HMPREF9506_RS14850 or WP_002386853.1. KEGG R00028; MetaNetX MNXR101350.
- H2O + Maltose 6-phosphate -> D-Glucose 6-phosphate + D-glucose in the cytosol. maltose-6-phosphate hydrolase (EC 3.2.1.122), no gene assigned. MetaNetX MNXR93691.
- Acetyl-CoA + Maltose <-> Acetyl-maltose + CoA in the cytosol. maltose O-acetyltransferase (EC 2.3.1.79), encoded by HMPREF9506_RS04850 or HMPREF9506_RS13530 or HMPREF9506_RS08040 or WP_002363448.1 or HMPREF9506_RS04785. MetaNetX MNXR3392.